Reactions with no subsystem in Helicobacter pylori F32
Subsystem of AGORA2 Helicobacter pylori F32, a genome-scale metabolic model of Helicobacter pylori F32, version 2.01. It holds 1 reaction.

reaction | equation | compartment | EC | gene rule | PMID
bio1 | 0.0030965 10-Formyltetrahydrofolate + 0.0030965 2-Demethylmenaquinone 8 + 0.0030965 5-Methyltetrahydrofolate + 0.0030965 acyl carrier protein + 0.025011 Peptidoglycan polymer (n subunits) + 0.0030965 Adenosylcobalamin + 0.42793 L-alanine + 0.0030965 S-Adenosyl-L-methionine + 0.2467 L-arginine + 0.20083 L-asparagine + 0.20083 L-aspartate + 40.1102 ATP + 0.0030965 calcium(2+) + 0.0030965 Chloride + 0.010648 cardiolipin (tetraoctadecanoyl, n-C18:0) + 0.010648 cardiolipin (14-methyl-hexadecanoyl, anteiso-C17) + 0.010648 cardiolipin (15-methyl-hexadecanoyl, iso-C17) + 0.0030965 CoA + 0.0030965 Co2+ + 0.025011 core oligosaccharide lipid A + 0.084104 CTP + 0.0030965 Cu2+ + 0.076147 L-cysteine + 0.019579 dATP + 0.012465 dCTP + 0.012465 dGTP + DNA replication + 0.02504 dTDP-L-rhamnose + 0.019579 dTTP + 0.0030965 FAD + 0.0030965 Fe2+ + 0.0030965 Fe3+ + 0.21909 L-glutamine + 0.21909 L-glutamate + 0.50987 Glycine + 0.0030965 Reduced glutathione + 0.13541 GTP + 35.5403 H2O + 0.079264 L-histidine + 0.2418 L-isoleucine + 0.0030965 potassium + 0.02504 KDO(2)-lipid IV(A) with laurate + 0.37539 L-leucine + 0.28544 L-lysine + 0.1278 L-methionine + 0.0030965 magnesium + 0.0030965 Mn2+ + 0.0030965 Menaquinone 8 + 0.0030965 NAD+ + 0.0030965 NADP+ + 0.010648 phosphatidylethanolamine (dioctadecanoyl, n-C18:0) + 0.010648 Phosphatidylethanolamine (14-methyl-hexadecanoyl, anteiso-C17) + 0.010648 Phosphatidylethanolamine (15-methyl-hexadecanoyl, iso-C17) + 0.010648 Phosphatidylglycerol (dioctadecanoyl, n-C18:0) + 0.010648 Phosphatidylglycerol (14-methyl-hexadecanoyl, anteiso-C17) + 0.010648 Phosphatidylglycerol (15-methyl-hexadecanoyl, iso-C17) + 0.15452 L-phenylalanine + 0.0030965 Protoheme + 0.18435 L-proline + Protein biosynthesis + 0.0030965 Putrescine + 0.0030965 Pyridoxal 5-phosphate + 0.0030965 Ubiquinone-8 + 0.0030965 Riboflavin + RNA transcription + 0.17946 L-serine + 0.0030965 Siroheme + 0.0030965 sulfate + 0.0030965 Spermidine + 0.0030965 5,6,7,8-Tetrahydrofolate + 0.0030965 Thiamine diphosphate + 0.21107 L-threonine + 0.047202 L-tryptophan + 0.12068 L-tyrosine + 0.025011 Undecaprenyl diphosphate + 0.090832 UTP + 0.35223 L-valine + 0.0030965 Zinc -> 0.025011 Peptidoglycan polymer (n-1 subunits) + 40 ADP + 0.0030965 apoprotein + Produced biomass + 0.0030965 Cobinamide + 0.0030965 5,6-Dimethylbenzimidazole + 40 H+ + 39.9969 phosphate + 0.48461 Diphosphate | cytoplasm | - | - | -